Pathway: Metabolic pathways - Streptomyces antimycoticus (part 1 of 10)
KEGG pathway sant01100
Organism: Streptomyces antimycoticus (Prokaryotes > Bacteria > Actinomycetota > Streptomyces)
The steps and any description are KEGG's general ones. This genome's genes are matched to them by orthology.
Only part of this genome's gene assignments is listed here.
Class: Pathway map

Fatty acid biosynthesis, elongation (module M00083, complete in this genome):
1) Acetyl-[acyl-carrier protein] + Malonyl-[acyl-carrier protein] <=> Acetoacetyl-[acp]. Acetyl-[acyl-carrier protein] + Malonyl-[acyl-carrier protein] <=> Acetoacetyl-[acp] + CO2 + Acyl-carrier protein (R04355, EC 2.3.1.179). Catalysed by 3-oxoacyl-[acyl-carrier-protein] synthase II: QR300_02480, QR300_08245, QR300_23955, QR300_23965, QR300_26870, QR300_26880, QR300_26890, fabF (QR300_29770).
2) Acetoacetyl-[acp] <=> (3R)-3-Hydroxybutanoyl-[acyl-carrier protein]. (3R)-3-Hydroxybutanoyl-[acyl-carrier protein] + NADP+ <=> Acetoacetyl-[acp] + NADPH + H+ (R04533, EC 1.1.1.100). Catalysed by 3-oxoacyl-[acyl-carrier protein] reductase: QR300_00620, QR300_00895, QR300_02035, QR300_02270, QR300_03155, QR300_08290, QR300_17880, fabG (QR300_23995), fabG (QR300_26945), QR300_27110, QR300_32680, fabG (QR300_32840), QR300_37690, fabG (QR300_37775), QR300_38265.
3) (3R)-3-Hydroxybutanoyl-[acyl-carrier protein] <=> But-2-enoyl-[acyl-carrier protein]. (3R)-3-Hydroxybutanoyl-[acyl-carrier protein] <=> But-2-enoyl-[acyl-carrier protein] + H2O (R04428, EC 4.2.1.59). Catalysed by 3-hydroxyacyl-[acyl-carrier-protein] dehydratase: QR300_23985, QR300_23990, QR300_26935, QR300_26940.
4) But-2-enoyl-[acyl-carrier protein] <=> Butyryl-[acp]. Butyryl-[acp] + NADP+ <=> But-2-enoyl-[acyl-carrier protein] + NADPH + H+ (R04430, EC 1.3.1.104). Catalysed by enoyl-[acyl-carrier protein] reductase III: QR300_26900.
5) Butyryl-[acp] + Malonyl-[acyl-carrier protein] <=> 3-Oxohexanoyl-[acp]. Butyryl-[acp] + Malonyl-[acyl-carrier protein] <=> 3-Oxohexanoyl-[acp] + CO2 + Acyl-carrier protein (R04952, EC 2.3.1.179). Catalysed by 3-oxoacyl-[acyl-carrier-protein] synthase II: QR300_02480, QR300_08245, QR300_23955, QR300_23965, QR300_26870, QR300_26880, QR300_26890, fabF.
6) 3-Oxohexanoyl-[acp] <=> (3R)-3-Hydroxyhexanoyl-[acyl-carrier protein]. (3R)-3-Hydroxyhexanoyl-[acyl-carrier protein] + NADP+ <=> 3-Oxohexanoyl-[acp] + NADPH + H+ (R04953, EC 1.1.1.100). Catalysed by 3-oxoacyl-[acyl-carrier protein] reductase: QR300_00620, QR300_00895, QR300_02035, QR300_02270, QR300_03155, QR300_08290, QR300_17880, fabG, QR300_27110, QR300_32680, QR300_37690, QR300_38265.
7) (3R)-3-Hydroxyhexanoyl-[acyl-carrier protein] <=> trans-Hex-2-enoyl-[acp]. (3R)-3-Hydroxyhexanoyl-[acyl-carrier protein] <=> trans-Hex-2-enoyl-[acp] + H2O (R04954, EC 4.2.1.59). Catalysed by 3-hydroxyacyl-[acyl-carrier-protein] dehydratase: QR300_23985, QR300_23990, QR300_26935, QR300_26940.
8) trans-Hex-2-enoyl-[acp] <=> Hexanoyl-[acp]. Hexanoyl-[acp] + NADP+ <=> trans-Hex-2-enoyl-[acp] + NADPH + H+ (R04956, EC 1.3.1.104). Catalysed by enoyl-[acyl-carrier protein] reductase III: QR300_26900.
9) Hexanoyl-[acp] + Malonyl-[acyl-carrier protein] <=> 3-Oxooctanoyl-[acp]. Hexanoyl-[acp] + Malonyl-[acyl-carrier protein] <=> 3-Oxooctanoyl-[acp] + CO2 + Acyl-carrier protein (R04957, EC 2.3.1.179). Catalysed by 3-oxoacyl-[acyl-carrier-protein] synthase II: QR300_02480, QR300_08245, QR300_23955, QR300_23965, QR300_26870, QR300_26880, QR300_26890, fabF.
10) 3-Oxooctanoyl-[acp] <=> (3R)-3-Hydroxyoctanoyl-[acyl-carrier protein]. (3R)-3-Hydroxyoctanoyl-[acyl-carrier protein] + NADP+ <=> 3-Oxooctanoyl-[acp] + NADPH + H+ (R04536, EC 1.1.1.100). Catalysed by 3-oxoacyl-[acyl-carrier protein] reductase: QR300_00620, QR300_00895, QR300_02035, QR300_02270, QR300_03155, QR300_08290, QR300_17880, fabG, QR300_27110, QR300_32680, QR300_37690, QR300_38265.
11) (3R)-3-Hydroxyoctanoyl-[acyl-carrier protein] <=> trans-Oct-2-enoyl-[acp]. (3R)-3-Hydroxyoctanoyl-[acyl-carrier protein] <=> trans-Oct-2-enoyl-[acp] + H2O (R04537, EC 4.2.1.59). Catalysed by 3-hydroxyacyl-[acyl-carrier-protein] dehydratase: QR300_23985, QR300_23990, QR300_26935, QR300_26940.
12) trans-Oct-2-enoyl-[acp] <=> Octanoyl-[acp]. Octanoyl-[acp] + NADP+ <=> trans-Oct-2-enoyl-[acp] + NADPH + H+ (R04959, EC 1.3.1.104). Catalysed by enoyl-[acyl-carrier protein] reductase III: QR300_26900.
13) Octanoyl-[acp] + Malonyl-[acyl-carrier protein] <=> 3-Oxodecanoyl-[acp]. Octanoyl-[acp] + Malonyl-[acyl-carrier protein] <=> 3-Oxodecanoyl-[acp] + CO2 + Acyl-carrier protein (R04960, EC 2.3.1.179). Catalysed by 3-oxoacyl-[acyl-carrier-protein] synthase II: QR300_02480, QR300_08245, QR300_23955, QR300_23965, QR300_26870, QR300_26880, QR300_26890, fabF.
14) 3-Oxodecanoyl-[acp] <=> (3R)-3-Hydroxydecanoyl-[acyl-carrier protein]. (3R)-3-Hydroxydecanoyl-[acyl-carrier protein] + NADP+ <=> 3-Oxodecanoyl-[acp] + NADPH (R04534, EC 1.1.1.100). Catalysed by 3-oxoacyl-[acyl-carrier protein] reductase: QR300_00620, QR300_00895, QR300_02035, QR300_02270, QR300_03155, QR300_08290, QR300_17880, fabG, QR300_27110, QR300_32680, QR300_37690, QR300_38265.
15) (3R)-3-Hydroxydecanoyl-[acyl-carrier protein] <=> trans-Dec-2-enoyl-[acp]. (3R)-3-Hydroxydecanoyl-[acyl-carrier protein] <=> trans-Dec-2-enoyl-[acp] + H2O (R04535, EC 4.2.1.59). Catalysed by 3-hydroxyacyl-[acyl-carrier-protein] dehydratase: QR300_23985, QR300_23990, QR300_26935, QR300_26940.
16) trans-Dec-2-enoyl-[acp] <=> Decanoyl-[acp]. Decanoyl-[acp] + NADP+ <=> trans-Dec-2-enoyl-[acp] + NADPH + H+ (R04962, EC 1.3.1.104). Catalysed by enoyl-[acyl-carrier protein] reductase III: QR300_26900.
17) Decanoyl-[acp] + Malonyl-[acyl-carrier protein] <=> 3-Oxododecanoyl-[acp]. Decanoyl-[acp] + Malonyl-[acyl-carrier protein] <=> 3-Oxododecanoyl-[acp] + CO2 + Acyl-carrier protein (R04963, EC 2.3.1.179). Catalysed by 3-oxoacyl-[acyl-carrier-protein] synthase II: QR300_02480, QR300_08245, QR300_23955, QR300_23965, QR300_26870, QR300_26880, QR300_26890, fabF.
18) 3-Oxododecanoyl-[acp] <=> (3R)-3-Hydroxydodecanoyl-[acyl-carrier protein]. (3R)-3-Hydroxydodecanoyl-[acyl-carrier protein] + NADP+ <=> 3-Oxododecanoyl-[acp] + NADPH + H+ (R04964, EC 1.1.1.100). Catalysed by 3-oxoacyl-[acyl-carrier protein] reductase: QR300_00620, QR300_00895, QR300_02035, QR300_02270, QR300_03155, QR300_08290, QR300_17880, fabG, QR300_27110, QR300_32680, QR300_37690, QR300_38265.
19) (3R)-3-Hydroxydodecanoyl-[acyl-carrier protein] <=> trans-Dodec-2-enoyl-[acp]. (3R)-3-Hydroxydodecanoyl-[acyl-carrier protein] <=> trans-Dodec-2-enoyl-[acp] + H2O (R04965, EC 4.2.1.59). Catalysed by 3-hydroxyacyl-[acyl-carrier-protein] dehydratase: QR300_23985, QR300_23990, QR300_26935, QR300_26940.
20) trans-Dodec-2-enoyl-[acp] <=> Dodecanoyl-[acyl-carrier protein]. Dodecanoyl-[acyl-carrier protein] + NADP+ <=> trans-Dodec-2-enoyl-[acp] + NADPH + H+ (R04725, EC 1.3.1.104). Catalysed by enoyl-[acyl-carrier protein] reductase III: QR300_26900.
21) Dodecanoyl-[acyl-carrier protein] + Malonyl-[acyl-carrier protein] <=> 3-Oxotetradecanoyl-[acp]. Dodecanoyl-[acyl-carrier protein] + Malonyl-[acyl-carrier protein] <=> 3-Oxotetradecanoyl-[acp] + CO2 + Acyl-carrier protein (R04726, EC 2.3.1.179). Catalysed by 3-oxoacyl-[acyl-carrier-protein] synthase II: QR300_02480, QR300_08245, QR300_23955, QR300_23965, QR300_26870, QR300_26880, QR300_26890, fabF.
22) 3-Oxotetradecanoyl-[acp] <=> (3R)-3-Hydroxytetradecanoyl-[acyl-carrier protein]. (3R)-3-Hydroxytetradecanoyl-[acyl-carrier protein] + NADP+ <=> 3-Oxotetradecanoyl-[acp] + NADPH + H+ (R04566, EC 1.1.1.100). Catalysed by 3-oxoacyl-[acyl-carrier protein] reductase: QR300_00620, QR300_00895, QR300_02035, QR300_02270, QR300_03155, QR300_08290, QR300_17880, fabG, QR300_27110, QR300_32680, QR300_37690, QR300_38265.
23) (3R)-3-Hydroxytetradecanoyl-[acyl-carrier protein] <=> trans-Tetradec-2-enoyl-[acp]. (3R)-3-Hydroxytetradecanoyl-[acyl-carrier protein] <=> trans-Tetradec-2-enoyl-[acp] + H2O (R04568, EC 4.2.1.59). Catalysed by 3-hydroxyacyl-[acyl-carrier-protein] dehydratase: QR300_23985, QR300_23990, QR300_26935, QR300_26940.
24) trans-Tetradec-2-enoyl-[acp] <=> Tetradecanoyl-[acp]. Tetradecanoyl-[acp] + NADP+ <=> trans-Tetradec-2-enoyl-[acp] + NADPH + H+ (R04967, EC 1.3.1.104). Catalysed by enoyl-[acyl-carrier protein] reductase III: QR300_26900.
25) Tetradecanoyl-[acp] + Malonyl-[acyl-carrier protein] <=> 3-Oxohexadecanoyl-[acp]. Tetradecanoyl-[acp] + Malonyl-[acyl-carrier protein] <=> 3-Oxohexadecanoyl-[acp] + CO2 + Acyl-carrier protein (R04968, EC 2.3.1.179). Catalysed by 3-oxoacyl-[acyl-carrier-protein] synthase II: QR300_02480, QR300_08245, QR300_23955, QR300_23965, QR300_26870, QR300_26880, QR300_26890, fabF.
26) 3-Oxohexadecanoyl-[acp] <=> (3R)-3-Hydroxypalmitoyl-[acyl-carrier protein]. (3R)-3-Hydroxypalmitoyl-[acyl-carrier protein] + NADP+ <=> 3-Oxohexadecanoyl-[acp] + NADPH + H+ (R04543, EC 1.1.1.100). Catalysed by 3-oxoacyl-[acyl-carrier protein] reductase: QR300_00620, QR300_00895, QR300_02035, QR300_02270, QR300_03155, QR300_08290, QR300_17880, fabG, QR300_27110, QR300_32680, QR300_37690, QR300_38265.
27) (3R)-3-Hydroxypalmitoyl-[acyl-carrier protein] <=> trans-Hexadec-2-enoyl-[acp]. (3R)-3-Hydroxypalmitoyl-[acyl-carrier protein] <=> trans-Hexadec-2-enoyl-[acp] + H2O (R04544, EC 4.2.1.59). Catalysed by 3-hydroxyacyl-[acyl-carrier-protein] dehydratase: QR300_23985, QR300_23990, QR300_26935, QR300_26940.
28) trans-Hexadec-2-enoyl-[acp] <=> Hexadecanoyl-[acp]. Hexadecanoyl-[acp] + NADP+ <=> trans-Hexadec-2-enoyl-[acp] + NADPH + H+ (R04970, EC 1.3.1.104). Catalysed by enoyl-[acyl-carrier protein] reductase III: QR300_26900.

beta-Oxidation (module M00087, complete in this genome):
1) Palmitoyl-CoA <=> trans-Hexadec-2-enoyl-CoA. Palmitoyl-CoA + FAD <=> trans-Hexadec-2-enoyl-CoA + FADH2 (R01279, EC 1.3.8.7, 1.3.8.8). Catalysed by acyl-CoA dehydrogenase: QR300_33630, QR300_34650; long-chain-acyl-CoA dehydrogenase: QR300_27385.
2) trans-Hexadec-2-enoyl-CoA <=> (S)-3-Hydroxyhexadecanoyl-CoA. (S)-3-Hydroxyhexadecanoyl-CoA <=> trans-Hexadec-2-enoyl-CoA + H2O (R04738, EC 4.2.1.17). Catalysed by enoyl-CoA hydratase: QR300_14320; 3-hydroxyacyl-CoA dehydrogenase / enoyl-CoA hydratase / 3-hydroxybutyryl-CoA epimerase: QR300_09620.
3) (S)-3-Hydroxyhexadecanoyl-CoA <=> 3-Oxopalmitoyl-CoA. (S)-3-Hydroxyhexadecanoyl-CoA + NAD+ <=> 3-Oxopalmitoyl-CoA + NADH + H+ (R04737, EC 1.1.1.35). Catalysed by 3-hydroxyacyl-CoA dehydrogenase / enoyl-CoA hydratase / 3-hydroxybutyryl-CoA epimerase: QR300_09620.
4) 3-Oxopalmitoyl-CoA <=> Tetradecanoyl-CoA + Acetyl-CoA. Tetradecanoyl-CoA + Acetyl-CoA <=> CoA + 3-Oxopalmitoyl-CoA (R03991, EC 2.3.1.16). Catalysed by acetyl-CoA acyltransferase: QR300_02025, QR300_30260, QR300_12130.
5) Tetradecanoyl-CoA <=> trans-Tetradec-2-enoyl-CoA. Tetradecanoyl-CoA + FAD <=> trans-Tetradec-2-enoyl-CoA + FADH2 (R03990, EC 1.3.8.7, 1.3.8.8). Catalysed by acyl-CoA dehydrogenase: QR300_33630, QR300_34650; long-chain-acyl-CoA dehydrogenase: QR300_27385.
6) trans-Tetradec-2-enoyl-CoA <=> (S)-3-Hydroxytetradecanoyl-CoA. (S)-3-Hydroxytetradecanoyl-CoA <=> trans-Tetradec-2-enoyl-CoA + H2O (R04740, EC 4.2.1.17). Catalysed by enoyl-CoA hydratase: QR300_14320; 3-hydroxyacyl-CoA dehydrogenase / enoyl-CoA hydratase / 3-hydroxybutyryl-CoA epimerase: QR300_09620.
7) (S)-3-Hydroxytetradecanoyl-CoA <=> 3-Oxotetradecanoyl-CoA. (S)-3-Hydroxytetradecanoyl-CoA + NAD+ <=> 3-Oxotetradecanoyl-CoA + NADH (R04739, EC 1.1.1.35). Catalysed by 3-hydroxyacyl-CoA dehydrogenase / enoyl-CoA hydratase / 3-hydroxybutyryl-CoA epimerase: QR300_09620.
8) 3-Oxotetradecanoyl-CoA <=> Lauroyl-CoA + Acetyl-CoA. Lauroyl-CoA + Acetyl-CoA <=> CoA + 3-Oxotetradecanoyl-CoA (R03858, EC 2.3.1.16). Catalysed by acetyl-CoA acyltransferase: QR300_02025, QR300_30260, QR300_12130.
9) Lauroyl-CoA <=> 2-trans-Dodecenoyl-CoA. Lauroyl-CoA + FAD <=> 2-trans-Dodecenoyl-CoA + FADH2 (R03857, EC 1.3.8.7, 1.3.8.8). Catalysed by acyl-CoA dehydrogenase: QR300_33630, QR300_34650; long-chain-acyl-CoA dehydrogenase: QR300_27385.
10) 2-trans-Dodecenoyl-CoA <=> (S)-3-Hydroxydodecanoyl-CoA. (S)-3-Hydroxydodecanoyl-CoA <=> 2-trans-Dodecenoyl-CoA + H2O (R04170, EC 4.2.1.17). Catalysed by enoyl-CoA hydratase: QR300_14320; 3-hydroxyacyl-CoA dehydrogenase / enoyl-CoA hydratase / 3-hydroxybutyryl-CoA epimerase: QR300_09620.
11) (S)-3-Hydroxydodecanoyl-CoA <=> 3-Oxododecanoyl-CoA. (S)-3-Hydroxydodecanoyl-CoA + NAD+ <=> 3-Oxododecanoyl-CoA + NADH + H+ (R04741, EC 1.1.1.35). Catalysed by 3-hydroxyacyl-CoA dehydrogenase / enoyl-CoA hydratase / 3-hydroxybutyryl-CoA epimerase: QR300_09620.
12) 3-Oxododecanoyl-CoA <=> Decanoyl-CoA + Acetyl-CoA. Decanoyl-CoA + Acetyl-CoA <=> CoA + 3-Oxododecanoyl-CoA (R04742, EC 2.3.1.16). Catalysed by acetyl-CoA acyltransferase: QR300_02025, QR300_30260, QR300_12130.
13) Decanoyl-CoA <=> trans-Dec-2-enoyl-CoA. Decanoyl-CoA + FAD <=> trans-Dec-2-enoyl-CoA + FADH2 (R04754, EC 1.3.8.7, 1.3.8.8). Catalysed by acyl-CoA dehydrogenase: QR300_33630, QR300_34650; long-chain-acyl-CoA dehydrogenase: QR300_27385.
14) trans-Dec-2-enoyl-CoA <=> (S)-Hydroxydecanoyl-CoA. (S)-Hydroxydecanoyl-CoA <=> trans-Dec-2-enoyl-CoA + H2O (R04744, EC 4.2.1.17). Catalysed by enoyl-CoA hydratase: QR300_14320; 3-hydroxyacyl-CoA dehydrogenase / enoyl-CoA hydratase / 3-hydroxybutyryl-CoA epimerase: QR300_09620.
15) (S)-Hydroxydecanoyl-CoA <=> 3-Oxodecanoyl-CoA. Reaction R04743.
16) 3-Oxodecanoyl-CoA <=> Octanoyl-CoA + Acetyl-CoA. Octanoyl-CoA + Acetyl-CoA <=> CoA + 3-Oxodecanoyl-CoA (R03778, EC 2.3.1.16). Catalysed by acetyl-CoA acyltransferase: QR300_02025, QR300_30260, QR300_12130.
17) Octanoyl-CoA <=> trans-Oct-2-enoyl-CoA. Octanoyl-CoA + FAD <=> trans-Oct-2-enoyl-CoA + FADH2 (R03777, EC 1.3.8.7, 1.3.8.8). Catalysed by acyl-CoA dehydrogenase: QR300_33630, QR300_34650; long-chain-acyl-CoA dehydrogenase: QR300_27385.
18) trans-Oct-2-enoyl-CoA <=> (S)-3-Hydroxyoctanoyl-CoA. (S)-3-Hydroxyoctanoyl-CoA <=> trans-Oct-2-enoyl-CoA + H2O (R04746, EC 4.2.1.17). Catalysed by enoyl-CoA hydratase: QR300_14320; 3-hydroxyacyl-CoA dehydrogenase / enoyl-CoA hydratase / 3-hydroxybutyryl-CoA epimerase: QR300_09620.
19) (S)-3-Hydroxyoctanoyl-CoA <=> 3-Oxooctanoyl-CoA. (S)-3-Hydroxyoctanoyl-CoA + NAD+ <=> 3-Oxooctanoyl-CoA + NADH + H+ (R04745, EC 1.1.1.35). Catalysed by 3-hydroxyacyl-CoA dehydrogenase / enoyl-CoA hydratase / 3-hydroxybutyryl-CoA epimerase: QR300_09620.
20) 3-Oxooctanoyl-CoA <=> Hexanoyl-CoA + Acetyl-CoA. Hexanoyl-CoA + Acetyl-CoA <=> CoA + 3-Oxooctanoyl-CoA (R04747, EC 2.3.1.16). Catalysed by acetyl-CoA acyltransferase: QR300_02025, QR300_30260, QR300_12130.
21) Hexanoyl-CoA <=> trans-Hex-2-enoyl-CoA. Hexanoyl-CoA + FAD <=> trans-Hex-2-enoyl-CoA + FADH2 (R04751, EC 1.3.8.7, 1.3.8.8). Catalysed by acyl-CoA dehydrogenase: QR300_33630, QR300_34650; long-chain-acyl-CoA dehydrogenase: QR300_27385.
22) trans-Hex-2-enoyl-CoA <=> (S)-Hydroxyhexanoyl-CoA. (S)-Hydroxyhexanoyl-CoA <=> trans-Hex-2-enoyl-CoA + H2O (R04749, EC 4.2.1.17). Catalysed by enoyl-CoA hydratase: QR300_14320; 3-hydroxyacyl-CoA dehydrogenase / enoyl-CoA hydratase / 3-hydroxybutyryl-CoA epimerase: QR300_09620.
23) (S)-Hydroxyhexanoyl-CoA <=> 3-Oxohexanoyl-CoA. (S)-Hydroxyhexanoyl-CoA + NAD+ <=> 3-Oxohexanoyl-CoA + NADH + H+ (R04748, EC 1.1.1.35). Catalysed by 3-hydroxyacyl-CoA dehydrogenase / enoyl-CoA hydratase / 3-hydroxybutyryl-CoA epimerase: QR300_09620.
24) 3-Oxohexanoyl-CoA <=> Butanoyl-CoA + Acetyl-CoA. Acetyl-CoA + Butanoyl-CoA <=> CoA + 3-Oxohexanoyl-CoA (R01177, EC 2.3.1.16, 2.3.1.9). Catalysed by acetyl-CoA C-acetyltransferase: QR300_02025, QR300_09625, QR300_14780, QR300_25575, QR300_30260, QR300_37020, QR300_37705; acetyl-CoA acyltransferase: QR300_02025, QR300_30260, QR300_12130.
25) Butanoyl-CoA <=> Crotonoyl-CoA. Butanoyl-CoA + FAD <=> FADH2 + Crotonoyl-CoA (R01175, EC 1.3.8.7). Catalysed by acyl-CoA dehydrogenase: QR300_33630, QR300_34650.
26) Crotonoyl-CoA <=> (S)-3-Hydroxybutanoyl-CoA. (S)-3-Hydroxybutanoyl-CoA <=> Crotonoyl-CoA + H2O (R03026, EC 4.2.1.17). Catalysed by enoyl-CoA hydratase: QR300_14320; 3-hydroxyacyl-CoA dehydrogenase / enoyl-CoA hydratase / 3-hydroxybutyryl-CoA epimerase: QR300_09620.
27) (S)-3-Hydroxybutanoyl-CoA <=> Acetoacetyl-CoA. (S)-3-Hydroxybutanoyl-CoA + NAD+ <=> Acetoacetyl-CoA + NADH + H+ (R01975, EC 1.1.1.35). Catalysed by 3-hydroxyacyl-CoA dehydrogenase / enoyl-CoA hydratase / 3-hydroxybutyryl-CoA epimerase: QR300_09620.
28) Acetoacetyl-CoA <=> Acetyl-CoA. 2 Acetyl-CoA <=> CoA + Acetoacetyl-CoA (R00238, EC 2.3.1.16, 2.3.1.9). Catalysed by acetyl-CoA C-acetyltransferase: QR300_02025, QR300_09625, QR300_14780, QR300_25575, QR300_30260, QR300_37020, QR300_37705; acetyl-CoA acyltransferase: QR300_02025, QR300_30260, QR300_12130.

Citrate cycle (TCA cycle, Krebs cycle) (module M00009, complete in this genome):
1) Acetyl-CoA + Oxaloacetate <=> Citrate. Citrate + CoA <=> Acetyl-CoA + H2O + Oxaloacetate (R00351, EC 2.3.3.1). Catalysed by citrate synthase: QR300_24475, QR300_27675.
2) Citrate <=> Isocitrate. Citrate <=> cis-Aconitate + H2O (R01325, EC 4.2.1.3). Catalysed by aconitate hydratase: acnA (QR300_12230), QR300_36225. Then: Isocitrate <=> cis-Aconitate + H2O (R01900, EC 4.2.1.3). Catalysed by aconitate hydratase: acnA, QR300_36225. Alternatively: Citrate <=> Isocitrate (R01324, EC 4.2.1.3). Catalysed by aconitate hydratase: acnA, QR300_36225.
3) Isocitrate <=> 2-Oxoglutarate. Isocitrate + NADP+ <=> Oxalosuccinate + NADPH + H+ (R01899, EC 1.1.1.42). Catalysed by isocitrate dehydrogenase: QR300_09175. Then: Oxalosuccinate <=> 2-Oxoglutarate + CO2 (R00268, EC 1.1.1.42). Catalysed by isocitrate dehydrogenase: QR300_09175. Alternatively: Isocitrate + NADP+ <=> 2-Oxoglutarate + CO2 + NADPH + H+ (R00267, EC 1.1.1.42). Catalysed by isocitrate dehydrogenase: QR300_09175.
4) 2-Oxoglutarate + Enzyme N6-(lipoyl)lysine => [Dihydrolipoyllysine-residue succinyltransferase] S-succinyldihydrolipoyllysine. 2-Oxoglutarate + Thiamin diphosphate <=> 3-Carboxy-1-hydroxypropyl-ThPP + CO2 (R00621, EC 1.2.4.2). Catalysed by multifunctional 2-oxoglutarate metabolism enzyme: QR300_15430. Then: 3-Carboxy-1-hydroxypropyl-ThPP + Enzyme N6-(lipoyl)lysine <=> [Dihydrolipoyllysine-residue succinyltransferase] S-succinyldihydrolipoyllysine + Thiamin diphosphate (R03316, EC 1.2.4.2). Catalysed by multifunctional 2-oxoglutarate metabolism enzyme: QR300_15430. Alternatively: 2-Oxoglutarate + Enzyme N6-(lipoyl)lysine <=> [Dihydrolipoyllysine-residue succinyltransferase] S-succinyldihydrolipoyllysine + CO2 (R01700, EC 1.2.4.2). Catalysed by multifunctional 2-oxoglutarate metabolism enzyme: QR300_15430.
5) [Dihydrolipoyllysine-residue succinyltransferase] S-succinyldihydrolipoyllysine => Succinyl-CoA + Enzyme N6-(dihydrolipoyl)lysine. Succinyl-CoA + Enzyme N6-(dihydrolipoyl)lysine <=> CoA + [Dihydrolipoyllysine-residue succinyltransferase] S-succinyldihydrolipoyllysine (R02570, EC 2.3.1.61). Catalysed by multifunctional 2-oxoglutarate metabolism enzyme: QR300_15430.
6) Enzyme N6-(dihydrolipoyl)lysine <=> Enzyme N6-(lipoyl)lysine. Enzyme N6-(dihydrolipoyl)lysine + NAD+ <=> Enzyme N6-(lipoyl)lysine + NADH + H+ (R07618, EC 1.8.1.4). Catalysed by dihydrolipoyl dehydrogenase: lpdA (QR300_04075), lpdA (QR300_31050).
Alternative to steps 4-5: 2-Oxoglutarate <=> Succinyl-CoA. 2 Reduced ferredoxin + Succinyl-CoA + CO2 + 2 H+ <=> 2 Oxidized ferredoxin + 2-Oxoglutarate + CoA (R01197, EC 1.2.7.11, 1.2.7.3). Catalysed by 2-oxoglutarate/2-oxoacid ferredoxin oxidoreductase subunit alpha: QR300_19275; 2-oxoglutarate/2-oxoacid ferredoxin oxidoreductase subunit beta: QR300_19280.
7) Succinyl-CoA <=> Succinate. ATP + Succinate + CoA <=> ADP + Orthophosphate + Succinyl-CoA (R00405, EC 6.2.1.5). Catalysed by succinyl-CoA synthetase alpha subunit: sucD (QR300_10465), sucD (QR300_24780); succinyl-CoA synthetase beta subunit: sucC (QR300_10470), sucC (QR300_24775).
8) Succinate <=> Fumarate. Quinone + Succinate <=> Hydroquinone + Fumarate (R02164, EC 1.3.5.1). Catalysed by succinate dehydrogenase flavoprotein subunit: QR300_16435, sdhA (QR300_24960), QR300_38605; succinate dehydrogenase iron-sulfur subunit: QR300_16440, QR300_24955, QR300_38600; succinate dehydrogenase cytochrome b subunit: sdhC (QR300_24970), QR300_38610; succinate dehydrogenase membrane anchor subunit: QR300_24965.
9) Fumarate <=> (S)-Malate. (S)-Malate <=> Fumarate + H2O (R01082, EC 4.2.1.2). Catalysed by fumarate hydratase, class I: QR300_16710; fumarate hydratase subunit alpha: QR300_35145; fumarate hydratase subunit beta: QR300_35140; fumarate hydratase, class II: QR300_16730, QR300_40310.
10) (S)-Malate <=> Oxaloacetate. (S)-Malate + NAD+ <=> Oxaloacetate + NADH + H+ (R00342, EC 1.1.1.37). Catalysed by malate dehydrogenase: QR300_24825.

Pentose phosphate pathway (Pentose phosphate cycle) (module M00004, complete in this genome):
1) beta-D-Glucose 6-phosphate <=> D-Glucono-1,5-lactone 6-phosphate. beta-D-Glucose 6-phosphate + NADP+ <=> D-Glucono-1,5-lactone 6-phosphate + NADPH + H+ (R02736, EC 1.1.1.363, 1.1.1.49). Catalysed by glucose-6-phosphate 1-dehydrogenase: zwf (QR300_09835), zwf (QR300_32240). Alternatively: beta-D-Glucose 6-phosphate + NAD+ <=> D-Glucono-1,5-lactone 6-phosphate + NADH + H+ (R10907, EC 1.1.1.363). Catalysed by glucose-6-phosphate 1-dehydrogenase: zwf.
2) D-Glucono-1,5-lactone 6-phosphate <=> 6-Phospho-D-gluconate. D-Glucono-1,5-lactone 6-phosphate + H2O <=> 6-Phospho-D-gluconate (R02035, EC 3.1.1.31). Catalysed by 6-phosphogluconolactonase: pgl (QR300_32230).
3) 6-Phospho-D-gluconate <=> D-Ribulose 5-phosphate. 6-Phospho-D-gluconate + NADP+ <=> D-Ribulose 5-phosphate + CO2 + NADPH + H+ (R01528, EC 1.1.1.44). Catalysed by 6-phosphogluconate dehydrogenase: gndA (QR300_04520), gnd (QR300_09840), gnd (QR300_21905). Alternatively: 6-Phospho-D-gluconate + NAD+ <=> D-Ribulose 5-phosphate + CO2 + NADH + H+ (R10221, EC 1.1.1.343). Catalysed by 6-phosphogluconate dehydrogenase: gndA, gnd.
4) D-Ribulose 5-phosphate <=> D-Xylulose 5-phosphate (R01529, EC 5.1.3.1). Catalysed by ribulose-phosphate 3-epimerase: rpe (QR300_08470).
5) From the product of step 3: D-Ribulose 5-phosphate <=> D-Ribose 5-phosphate. D-Ribose 5-phosphate <=> D-Ribulose 5-phosphate (R01056, EC 5.3.1.6). Catalysed by ribose 5-phosphate isomerase B: QR300_28225.
6) D-Ribose 5-phosphate + D-Xylulose 5-phosphate <=> Sedoheptulose 7-phosphate + D-Glyceraldehyde 3-phosphate. Sedoheptulose 7-phosphate + D-Glyceraldehyde 3-phosphate <=> D-Ribose 5-phosphate + D-Xylulose 5-phosphate (R01641, EC 2.2.1.1). Catalysed by transketolase: QR300_05410, tkt (QR300_09845), tkt (QR300_32250), QR300_34260, QR300_34265.
7) Sedoheptulose 7-phosphate + D-Glyceraldehyde 3-phosphate <=> D-Erythrose 4-phosphate + D-Fructose 6-phosphate (R08575, EC 2.2.1.2). Catalysed by transaldolase: tal (QR300_32245).
8) D-Erythrose 4-phosphate + D-Xylulose 5-phosphate <=> D-Fructose 6-phosphate + D-Glyceraldehyde 3-phosphate. D-Fructose 6-phosphate + D-Glyceraldehyde 3-phosphate <=> D-Erythrose 4-phosphate + D-Xylulose 5-phosphate (R01067, EC 2.2.1.1). Catalysed by transketolase: QR300_05410, tkt, QR300_34260, QR300_34265.
9) D-Fructose 6-phosphate <=> alpha-D-Glucose 6-phosphate. alpha-D-Glucose 6-phosphate <=> D-Fructose 6-phosphate (R13199, EC 5.3.1.9). Catalysed by glucose-6-phosphate isomerase: pgi (QR300_32225).
10) alpha-D-Glucose 6-phosphate <=> beta-D-Glucose 6-phosphate (R02739, EC 5.3.1.9). Catalysed by glucose-6-phosphate isomerase: pgi.

Valine/isoleucine biosynthesis, pyruvate => valine / 2-oxobutanoate => isoleucine (module M00019, complete in this genome):
1) Pyruvate <=> (S)-2-Acetolactate. (S)-2-Acetolactate + CO2 <=> 2 Pyruvate (R00226, EC 2.2.1.6). Catalysed by acetolactate synthase I/II/III large subunit: QR300_13460, QR300_14025, QR300_16625; acetolactate synthase I/III small subunit: ilvN (QR300_14020).
2) (S)-2-Acetolactate <=> 3-Hydroxy-3-methyl-2-oxobutanoic acid (R05071, EC 1.1.1.86). Catalysed by ketol-acid reductoisomerase: ilvC (QR300_14015).
3) 3-Hydroxy-3-methyl-2-oxobutanoic acid => (R)-2,3-Dihydroxy-3-methylbutanoate. (R)-2,3-Dihydroxy-3-methylbutanoate + NADP+ <=> 3-Hydroxy-3-methyl-2-oxobutanoic acid + NADPH + H+ (R04440, EC 1.1.1.86). Catalysed by ketol-acid reductoisomerase: ilvC.
Alternative to steps 2-3: (S)-2-Acetolactate => (R)-2,3-Dihydroxy-3-methylbutanoate. (R)-2,3-Dihydroxy-3-methylbutanoate + NADP+ <=> (S)-2-Acetolactate + NADPH + H+ (R04439, EC 1.1.1.86). Catalysed by ketol-acid reductoisomerase: ilvC.
4) (R)-2,3-Dihydroxy-3-methylbutanoate <=> 3-Methyl-2-oxobutanoic acid. (R)-2,3-Dihydroxy-3-methylbutanoate <=> 3-Methyl-2-oxobutanoic acid + H2O (R04441, EC 4.2.1.9). Catalysed by dihydroxy-acid dehydratase: ilvD (QR300_19860).
5) 3-Methyl-2-oxobutanoic acid <=> L-Valine. L-Valine + 2-Oxoglutarate <=> 3-Methyl-2-oxobutanoic acid + L-Glutamate (R01214, EC 2.6.1.42). Catalysed by branched-chain amino acid aminotransferase: QR300_08865, QR300_13935.
6) New starting compound: 2-Oxobutanoate <=> (S)-2-Aceto-2-hydroxybutanoate. Pyruvate + 2-Oxobutanoate <=> (S)-2-Aceto-2-hydroxybutanoate + CO2 (R08648, EC 2.2.1.6). Catalysed by acetolactate synthase I/II/III large subunit: QR300_13460, QR300_14025, QR300_16625; acetolactate synthase I/III small subunit: ilvN.
7) (S)-2-Aceto-2-hydroxybutanoate <=> (R)-3-Hydroxy-3-methyl-2-oxopentanoate (R05069, EC 1.1.1.86). Catalysed by ketol-acid reductoisomerase: ilvC.
8) (R)-3-Hydroxy-3-methyl-2-oxopentanoate => (R)-2,3-Dihydroxy-3-methylpentanoate. (R)-2,3-Dihydroxy-3-methylpentanoate + NADP+ <=> (R)-3-Hydroxy-3-methyl-2-oxopentanoate + NADPH + H+ (R05068, EC 1.1.1.86). Catalysed by ketol-acid reductoisomerase: ilvC.
9) (R)-2,3-Dihydroxy-3-methylpentanoate <=> (S)-3-Methyl-2-oxopentanoic acid. (R)-2,3-Dihydroxy-3-methylpentanoate <=> (S)-3-Methyl-2-oxopentanoic acid + H2O (R05070, EC 4.2.1.9). Catalysed by dihydroxy-acid dehydratase: ilvD.
10) (S)-3-Methyl-2-oxopentanoic acid <=> L-Isoleucine. L-Isoleucine + 2-Oxoglutarate <=> (S)-3-Methyl-2-oxopentanoic acid + L-Glutamate (R02199, EC 2.6.1.42). Catalysed by branched-chain amino acid aminotransferase: QR300_08865, QR300_13935.

De novo purine biosynthesis, PRPP + glutamine => IMP (module M00048, complete in this genome):
1) 5-Phospho-alpha-D-ribose 1-diphosphate + L-Glutamine <=> 5-Phosphoribosylamine. 5-Phosphoribosylamine + Diphosphate + L-Glutamate <=> L-Glutamine + 5-Phospho-alpha-D-ribose 1-diphosphate + H2O (R01072, EC 2.4.2.14). Catalysed by amidophosphoribosyltransferase: purF (QR300_20620).
2) 5-Phosphoribosylamine <=> 5'-Phosphoribosylglycinamide. ATP + 5-Phosphoribosylamine + Glycine <=> ADP + Orthophosphate + 5'-Phosphoribosylglycinamide (R04144, EC 6.3.4.13). Catalysed by phosphoribosylamine---glycine ligase: purD (QR300_20695).
3) 5'-Phosphoribosylglycinamide <=> 5'-Phosphoribosyl-N-formylglycinamide. 10-Formyltetrahydrofolate + 5'-Phosphoribosylglycinamide <=> Tetrahydrofolate + 5'-Phosphoribosyl-N-formylglycinamide (R04325, EC 2.1.2.2). Catalysed by phosphoribosylglycinamide formyltransferase 1: purN (QR300_24795).
4) 5'-Phosphoribosyl-N-formylglycinamide <=> 2-(Formamido)-N1-(5'-phosphoribosyl)acetamidine. ATP + 5'-Phosphoribosyl-N-formylglycinamide + L-Glutamine + H2O <=> ADP + Orthophosphate + 2-(Formamido)-N1-(5'-phosphoribosyl)acetamidine + L-Glutamate (R04463, EC 6.3.5.3). Catalysed by phosphoribosylformylglycinamidine synthase subunit PurS: purS (QR300_20645); phosphoribosylformylglycinamidine synthase subunit PurQ / glutaminase: purQ (QR300_20640); phosphoribosylformylglycinamidine synthase subunit PurL: purL (QR300_20635).
5) 2-(Formamido)-N1-(5'-phosphoribosyl)acetamidine <=> Aminoimidazole ribotide. ATP + 2-(Formamido)-N1-(5'-phosphoribosyl)acetamidine <=> ADP + Orthophosphate + Aminoimidazole ribotide (R04208, EC 6.3.3.1). Catalysed by phosphoribosylformylglycinamidine cyclo-ligase: purM (QR300_20615).
6) Aminoimidazole ribotide <=> 5-Carboxyamino-1-(5-phospho-D-ribosyl)imidazole. ATP + Aminoimidazole ribotide + HCO3- <=> ADP + Orthophosphate + 5-Carboxyamino-1-(5-phospho-D-ribosyl)imidazole (R07404, EC 6.3.4.18). Catalysed by 5-(carboxyamino)imidazole ribonucleotide synthase: QR300_25740.
7) 5-Carboxyamino-1-(5-phospho-D-ribosyl)imidazole <=> 1-(5-Phospho-D-ribosyl)-5-amino-4-imidazolecarboxylate (R07405, EC 5.4.99.18). Catalysed by 5-(carboxyamino)imidazole ribonucleotide mutase: purE (QR300_25745).
8) 1-(5-Phospho-D-ribosyl)-5-amino-4-imidazolecarboxylate <=> 1-(5'-Phosphoribosyl)-5-amino-4-(N-succinocarboxamide)-imidazole. ATP + 1-(5-Phospho-D-ribosyl)-5-amino-4-imidazolecarboxylate + L-Aspartate <=> ADP + Orthophosphate + 1-(5'-Phosphoribosyl)-5-amino-4-(N-succinocarboxamide)-imidazole (R04591, EC 6.3.2.6). Catalysed by phosphoribosylaminoimidazole-succinocarboxamide synthase: QR300_20675.
